# Cardiolipin Biosynthesis CL(18:1(9Z)/18:3(9Z,12Z,15Z)/20:4(5Z,8Z,11Z,14Z)/22:0) (SMP0099485, PW100508)

Organism: Drosophila melanogaster
Category: Metabolite Pathway / Metabolic

## Summary
Cardiolipin (CL) is an important component of the inner mitochondrial membrane where it constitutes about 20% of the total lipid composition. It is essential for the optimal function of numerous enzymes that are involved in mitochondrial energy metabolism (Wikipedia). Cardiolipin biosynthesis occurs mainly in the mitochondria, but there also exists an alternative synthesis route for CDP-diacylglycerol that takes place in the endoplasmic reticulum. This second route may supplement this pathway. All membrane-localized enzymes are coloured dark green in the image. First, dihydroxyacetone phosphate (or glycerone phosphate) from glycolysis is used by the cytosolic enzyme glycerol-3-phosphate dehydrogenase [NAD(+)] to synthesize sn-glycerol 3-phosphate. Second, the mitochondrial outer membrane enzyme glycerol-3-phosphate acyltransferase esterifies an acyl-group to the sn-1 position of sn-glycerol 3-phosphate to form 1-acyl-sn-glycerol 3-phosphate (lysophosphatidic acid or LPA). Third, the enzyme 1-acyl-sn-glycerol-3-phosphate acyltransferase converts LPA into phosphatidic acid (PA or 1,2-diacyl-sn-glycerol 3-phosphate) by esterifying an acyl-group to the sn-2 position of the glycerol backbone. PA is then transferred to the inner mitochondrial membrane to continue cardiolipin synthesis. Fourth, magnesium-dependent phosphatidate cytidylyltransferase catalyzes the conversion of PA into CDP-diacylglycerol. Fifth, CDP-diacylglycerol--glycerol-3-phosphate 3-phosphatidyltransferase synthesizes phosphatidylglycerophosphate (PGP). Sixth, phosphatidylglycerophosphatase and protein-tyrosine phosphatase dephosphorylates PGP to form phosphatidylglycerol (PG). Last, cardiolipin synthase catalyzes the synthesis of cardiolipin by transferring a phosphatidyl group from a second CDP-diacylglycerol to PG. It requires a divalent metal cation cofactor.

## Reactions and transport
1. NADH + Dihydroxyacetone phosphate + Hydrogen Ion => NAD + Glycerol 3-phosphate; enzyme: Glycerol-3-phosphate dehydrogenase [NAD(+)], cytoplasmic (Gpdh)
2. Oleoyl-CoA + Glycerol 3-phosphate => Coenzyme A + LPA(18:1(9Z)/0:0); enzyme: BcDNA.GH07066 (mino)
3. LPA(18:1(9Z)/0:0) + alpha-Linolenoyl-CoA => Coenzyme A + PA(18:1(9Z)/18:3(9Z,12Z,15Z)); enzyme: 1-acyl-sn-glycerol-3-phosphate acyltransferase (Agpat1)
4. Transport: PA(18:1(9Z)/18:3(9Z,12Z,15Z)) [Mitochondrial Outer Membrane] => PA(18:1(9Z)/18:3(9Z,12Z,15Z)) [Mitochondrial Inner Membrane]
5. Cytidine triphosphate + PA(18:1(9Z)/18:3(9Z,12Z,15Z)) => CDP-DG(18:1(9Z)/18:3(9Z,12Z,15Z)) + Pyrophosphate; enzyme: Phosphatidate cytidylyltransferase (CdsA-RA); EC 2.7.7.41
6. CDP-DG(18:1(9Z)/18:3(9Z,12Z,15Z)) + Glycerol 3-phosphate => Cytidine monophosphate + PGP(18:1(9Z)/18:3(9Z,12Z,15Z)); enzyme: CDP-diacylglycerol--glycerol-3-phosphate 3-phosphatidyltransferase (PL D); EC 2.7.8.5
7. Water + PGP(18:1(9Z)/18:3(9Z,12Z,15Z)) => PG(18:1(9Z)/18:3(9Z,12Z,15Z)) + Phosphate; enzyme: Phosphatidylglycerophosphatase and protein-tyrosine phosphatase 1 (PTPMT1)
8. PG(18:1(9Z)/18:3(9Z,12Z,15Z)) + CDP-DG(20:4(5Z,8Z,11Z,14Z)/22:0) => Cytidine monophosphate + CL(18:1(9Z)/18:3(9Z,12Z,15Z)/20:4(5Z,8Z,11Z,14Z)/22:0); enzyme: Probable cardiolipin synthase (CMP-forming) (CLS)

## Linked pathways
Glycolysis via Dihydroxyacetone phosphate

## Proteins
Phosphatidate cytidylyltransferase (CdsA-RA, B6IDT4); BcDNA.GH07066 (mino, Q9Y137); 1-acyl-sn-glycerol-3-phosphate acyltransferase (Agpat1, Q9VYJ4); Glycerol-3-phosphate dehydrogenase [NAD(+)], cytoplasmic (Gpdh, Q9VML0); CDP-diacylglycerol--glycerol-3-phosphate 3-phosphatidyltransferase (PL D, Q9VE36); Phosphatidylglycerophosphatase and protein-tyrosine phosphatase 1 (PTPMT1, Q9VCI6); Probable cardiolipin synthase (CMP-forming) (CLS, Q9VBN4)

## Metabolites
CDP-DG(18:1(9Z)/18:3(9Z,12Z,15Z)); CDP-DG(20:4(5Z,8Z,11Z,14Z)/22:0); CL(18:1(9Z)/18:3(9Z,12Z,15Z)/20:4(5Z,8Z,11Z,14Z)/22:0); Coenzyme A; Cytidine monophosphate; Cytidine triphosphate; Dihydroxyacetone phosphate; Glycerol 3-phosphate; Hydrogen Ion; LPA(18:1(9Z)/0:0); NAD; NADH; Oleoyl-CoA; PA(18:1(9Z)/18:3(9Z,12Z,15Z)); PG(18:1(9Z)/18:3(9Z,12Z,15Z)); PGP(18:1(9Z)/18:3(9Z,12Z,15Z)); Phosphate; Pyrophosphate; Water; alpha-Linolenoyl-CoA

## References
PMID 21676256, PMID 22409430, PMID 21985965, PMID 10731132, PMID 12537568, PMID 12537572